A KEGG organism pathway
Organism: Chlamydia pneumoniae CWL029 (Prokaryotes > Bacteria > Chlamydiota > Chlamydia)
Genes are placed on KEGG's reference pathway by orthology. The organism may not use every step.

[Genes]
- recJ (CPn_0563): ssDNA Exonuclease [K07462; EC 3.1.-.-]
- ssb (CPn_0386): SS DNA Binding Protein [K03111]
- CPn_0589: CT470 hypothetical protein [K03584]
- recR (CPn_0299): Recombination Protein [K06187]
- recA (CPn_0762): RecA recombination protein [K03553]
- ruvA (CPn_0620): Holliday Junction Helicase [K03550]
- ruvB (CPn_0390): Holliday Junction Helicase [K03551; EC 5.6.2.4]
- ruvC (CPn_0621): Crossover Junction Endonuclease [K01159; EC 3.1.21.10]
- recB (CPn_0738): Exodeoxyribonuclease V, Beta [K03582; EC 3.1.11.5]
- recC (CPn_0737): Exodeoxyribonuclease V, Gamma [K03583; EC 3.1.11.5]
- recD_1 (CPn_0123): Exodeoxyribonuclease V (Alpha Subunit) [K03581; EC 3.1.11.5]
- recD_2 (CPn_0752): Exodeoxyribonuclease V, Alpha [K03581; EC 3.1.11.5]
- dnaE (CPn_0666): DNA Polymerase III Alpha [K02337; EC 2.7.7.7]
- dnaN (CPn_0338): DNA Polymerase III (beta chain) [K02338; EC 2.7.7.7]
- dnaX_1 (CPn_0040): DNA Polymerase III Gamma and Tau [K02343; EC 2.7.7.7]
- dnaX_2 (CPn_0272): DNA Polymerase III Gamma and Tau [K02343; EC 2.7.7.7]
- CPn_0383: CT047 hypothetical protein [K02340; EC 2.7.7.7]
- dnaQ_1 (CPn_0410): DNA Polymerase III Epsilon Chain [K02342; EC 2.7.7.7]
- dnaQ_2 (CPn_0655): DNA Polymerase III Epsilon Chain [K02342; EC 2.7.7.7]
- priA (CPn_0924): Primosomal Protein N' [K04066; EC 5.6.2.4]

Name of this pathway: Homologous recombination - Chlamydia pneumoniae CWL029
KEGG pathway cpn03440
Class: Genetic Information Processing > Replication and repair

Homologous recombination (HR) is essential for the accurate repair of DNA double-strand breaks (DSBs), potentially lethal lesions. HR takes place in the late S-G2 phase of the cell cycle and involves the generation of a single-stranded region of DNA, followed by strand invasion, formation of a Holliday junction, DNA synthesis using the intact strand as a template, branch migration and resolution. It is investigated that RecA/Rad51 family proteins play a central role. The breast cancer susceptibility protein Brca2 and the RecQ helicase BLM (Bloom syndrome mutated) are tumor suppressors that maintain genome integrity, at least in part, through HR.
